One subsystem of mitoMAP (StochasticBiology/MROs), a genome-scale metabolic model of Mus musculus: 5 reactions and 12 genes.

reaction | equation | compartment | EC | gene rule | PMID
ACCOALm ATP + Propanoate + CoA --> AMP + Diphosphate + Propanoyl-CoA | ATP + CoA + Propanoate → AMP + Diphosphate + Propanoyl-CoA | mitochondrion | 6.2.1.1 | Acss3 or ENSG00000111058 | -
PPCOACm ATP + Propanoyl-CoA + HCO3- --> ADP + Orthophosphate + (S)-Methylmalonyl-CoA | ATP + HCO3- + Propanoyl-CoA → H + ADP + Orthophosphate + (S)-Methylmalonyl-CoA | mitochondrion | 6.4.1.3 | (Pcca and Pccb) or (ENSG00000175198 and ENSG00000114054) | -
MMEm (R)-Methylmalonyl-CoA --> (S)-Methylmalonyl-CoA | (R)-Methylmalonyl-CoA ⇌ (S)-Methylmalonyl-CoA | mitochondrion | 5.1.99.1 | Mcee or ENSG00000124370 | -
MMSAD1m (S)-Methylmalonatesemialdehyde + CoA + NAD+ --> Propanoyl-CoA + CO2 + NADH + H+ | NAD + CoA + 2-Methyl-3-oxopropanoate → NADH + CO2 + Propanoyl-CoA | mitochondrion | 1.2.1.27 | Aldh6a1 or ENSG00000119711 | -
MMMm (R)-Methylmalonyl-CoA --> Succinyl-CoA | (R)-Methylmalonyl-CoA ⇌ Succinyl-CoA | mitochondrion | 5.4.99.2 | Mmut or ENSG00000146085 | -

Subsystem: Propanoate metabolism